One subsystem of AGORA2 Salmonella enterica subsp enterica serovar Enteritidis str CDC 2010K 1559, a genome-scale metabolic model of Salmonella enterica subsp enterica serovar Enteritidis str CDC 2010K 1559, version 2.01: 13 reactions and 12 genes.

reaction | equation | compartment | EC | gene rule | PMID
5aizc decarboxylase | 5-amino-1-(5-phospho-D-ribosyl)imidazole-4-carboxylate + H+ => 5-amino-1-(5-phospho-D-ribosyl)imidazole + CO2 | cytosol | 4.1.1.21 | (SEEE1559_RS45435 and SEEE1559_RS45430) or SEEE1559_RS45430 or SEEE1559_RS45435 | -
Adenosine Deaminase | Adenosine + H2O + H+ => Inosine + Ammonium | cytosol | 3.5.4.4 | SEEE1559_RS36055 | -
Purine-Nucleoside Phosphorylase (Inosine) | Inosine + phosphate <=> Hypoxanthine + alpha-D-Ribose 1-phosphate | cytosol | 2.4.2.1, 2.4.2.15 | SEEE1559_RS25855 or SEEE1559_RS24735 | -
Purine-Nucleoside Phosphorylase (Deoxyinosine) | Deoxyinosine + phosphate <=> 2-Deoxy-D-ribose 1-phosphate + Hypoxanthine | cytosol | 2.4.2.1, 2.4.2.4 | SEEE1559_RS25855 or SEEE1559_RS24735 | -
Purine-Nucleoside Phosphorylase (Deoxyadenosine) | 2-deoxyadenosine + phosphate <=> 2-Deoxy-D-ribose 1-phosphate + Adenine | cytosol | 2.4.2.1 | SEEE1559_RS25855 or SEEE1559_RS24735 | -
Purine-Nucleoside Phosphorylase (Deoxyguanosine) | Deoxyguanosine + phosphate <=> 2-Deoxy-D-ribose 1-phosphate + Guanine | cytosol | 2.4.2.1, 2.4.2.4 | SEEE1559_RS25855 or SEEE1559_RS24735 | -
Purine-Nucleoside Phosphorylase (Guanosine) | Guanosine + phosphate <=> Guanine + alpha-D-Ribose 1-phosphate | cytosol | 2.4.2.1, 2.4.2.15 | SEEE1559_RS25855 or SEEE1559_RS24735 | -
adenosine hydrolase | Adenosine + H2O => Adenine + D-ribose | cytosol | 3.2.2.8 | SEEE1559_RS26240 | -
allantoinase | Allantoin + H2O => allantoate + H+ | cytosol | 3.5.2.5 | SEEE1559_RS45380 | -
5-Nucleotidase (IMP) | H2O + IMP => Inosine + phosphate | cytosol | 3.1.3.5, 3.1.3.99 | SEEE1559_RS32285 or SEEE1559_RS26145 | -
ureidoglycolate dehydrogenase | NAD+ + (-)-Ureidoglycolate => H+ + NADH + Oxalureate | cytosol | 1.1.1.154 | SEEE1559_RS45405 | -
(S)-urdglyc[c]:nad[c]P+ oxidoreductase | NADP+ + (-)-Ureidoglycolate <=> H+ + NADPH + Oxalureate | cytosol | 1.1.1.154 | SEEE1559_RS45405 | -
xanthine phosphoribosyltransferase | 5-Phospho-alpha-D-ribose 1-diphosphate + Xanthine => Diphosphate + Xanthosine 5-phosphate | cytosol | 2.4.2.22, 2.4.2.8 | SEEE1559_RS29280 or SEEE1559_RS44365 | -

Subsystem: Purine catabolism